De Novo Triacylglycerol Biosynthesis TG(18:2(9Z,12Z)/20:0/20:2(11Z,14Z)) (SMP0033241, PW034143)

Organism: Homo sapiens
Category: Metabolic

Steps:
1. NADH + Dihydroxyacetone phosphate + Hydrogen Ion => NAD + Glycerol 3-phosphate; enzyme: Glycerol-3-phosphate dehydrogenase [NAD(+)], cytoplasmic (GPD1)
2. Linoleoyl-CoA + Glycerol 3-phosphate => Coenzyme A + LPA(18:2(9Z,12Z)/0:0); enzyme: Glycerol-3-phosphate acyltransferase 1, mitochondrial (GPAM)
3. Eicosanoyl-CoA + LPA(18:2(9Z,12Z)/0:0) => Coenzyme A + PA(18:2(9Z,12Z)/20:0); enzyme: 1-acyl-sn-glycerol-3-phosphate acyltransferase alpha (AGPAT1)
4. PA(18:2(9Z,12Z)/20:0) + Water => DG(18:2(9Z,12Z)/20:0/0:0) + Phosphate; enzyme: Phosphatidate phosphatase LPIN1 (LPIN1)
5. Eicosadienoyl-CoA + DG(18:2(9Z,12Z)/20:0/0:0) => Coenzyme A + TG(18:2(9Z,12Z)/20:0/20:2(11Z,14Z)); enzyme: Diacylglycerol O-acyltransferase 1 (DGAT1)

Linked pathways:
Glycolysis via Dihydroxyacetone phosphate

Proteins:
Glycerol-3-phosphate acyltransferase 1, mitochondrial (GPAM, Q9HCL2); Glycerol-3-phosphate dehydrogenase [NAD(+)], cytoplasmic (GPD1, P21695); 1-acyl-sn-glycerol-3-phosphate acyltransferase alpha (AGPAT1, Q99943); Diacylglycerol O-acyltransferase 1 (DGAT1, O75907); Phosphatidate phosphatase LPIN1 (LPIN1, Q14693)

Metabolites:
Coenzyme A; DG(18:2(9Z,12Z)/20:0/0:0); Dihydroxyacetone phosphate; Eicosadienoyl-CoA; Eicosanoyl-CoA; Glycerol 3-phosphate; Hydrogen Ion; LPA(18:2(9Z,12Z)/0:0); Linoleoyl-CoA; NAD; NADH; PA(18:2(9Z,12Z)/20:0); Phosphate; TG(18:2(9Z,12Z)/20:0/20:2(11Z,14Z)); Water

Description:
A triglyceride (TG, triacylglycerol, TAG, or triacylglyceride) is an ester derived from glycerol and three fatty acids. Triglycerides are the main constituents of body fat in humans and other animals, as well as vegetable fat. They are also present in the blood to enable the bidirectional transference of adipose fat and blood glucose from the liver, and are a major component of human skin oils. (Wikipedia) De novo biosynthesis of triglycerides is also known as the phosphatidic acid pathway, and it is mainly associated with the liver and adipose tissue. All membrane-localized enzymes are coloured dark green in the image. First, dihydroxyacetone phosphate (or glycerone phosphate) from glycolysis is used by the cytosolic enzyme glycerol-3-phosphate dehydrogenase [NAD(+)] to synthesize sn-glycerol 3-phosphate. Second, the mitochondrial outer membrane enzyme glycerol-3-phosphate acyltransferase esterifies an acyl-group to the sn-1 position of sn-glycerol 3-phosphate to form 1-acyl-sn-glycerol 3-phosphate (lysophosphatidic acid or LPA). The next three steps are localized to the endoplasmic reticulum membrane. The enzyme 1-acyl-sn-glycerol-3-phosphate acyltransferase converts LPA into phosphatidic acid (1,2-diacyl-sn-glycerol 3-phosphate) by esterifying an acyl-group to the sn-2 position of the glycerol backbone. Next, magnesium-dependent phosphatidate phosphatase catalyzes the conversion of phosphatidic acid into diacylglycerol. Last, the enzyme diacylglycerol O-acyltransferase synthesizes triacylglycerol from diacylglycerol and a fatty acyl-CoA.

References:
PMID 18238778, PMID 21873652, PMID 16214399, PMID 8944226, PMID 24549054, PMID 7772607, PMID 14702039, PMID 17974005